Model Exported from COBRA Toolbox (emilpaulitz/PCM): Nicotinate and nicotinamide metabolism
Organism: Arabidopsis thaliana
12 reactions and 43 genes.

- O2, oxygen + Aspartate → Hydrogen peroxide + iminoaspartate in the chloroplast. L-aspartate:oxygen oxidoreductase (EC 1.4.3.16), encoded by LOC115701052. Rhea 25876, 25877; KEGG R00481; MetaNetX MNXR198894.
- NAD+ + NADPH ⇌ NADH + NADP+ in the chloroplast. NADPH:NAD+ oxidoreductase (EC 1.6.1.1, 1.6.1.2, 1.6.1.3), no gene assigned. Rhea 11692, 11693; KEGG R00112; MetaNetX MNXR101898.
- H2O, water + NAD+ → Adenosine 5-monophosphate + 2 H+, proton + Nicotinamide D-ribonucleotide in the chloroplast. NAD+ phosphohydrolase (EC 3.6.1.22, 3.6.1.9), encoded by NUDX19 [At5g20070]. Rhea 11800, 11801; KEGG R00103; MetaNetX MNXR145755. Imported from aragem model, gpr from Uniprot
- H2O, water + H+, proton + Nicotinamide → Ammonia + Nicotinate in the chloroplast. nicotinamide amidohydrolase (EC 3.5.1.19), encoded by GRMZM2G022192_T01.CDS or GRMZM5G819320_T01.CDS or GRMZM2G022192_T03.CDS or GRMZM5G819320_T02.CDS or GRMZM2G022192_T02.CDS or GRMZM2G443495_T02.CDS or GRMZM2G053466_T07.CDS or GRMZM2G169087_T01.CDS or GRMZM2G117614_T01.CDS or GRMZM2G053466_T08.CDS or GRMZM2G117614_T04.CDS or GRMZM2G111309_T01.CDS or GRMZM2G053466_T04.CDS or GRMZM2G443495_T04.CDS or GRMZM2G443495_T05.CDS or GRMZM2G159542_T02.CDS or GRMZM2G117614_T03.CDS or GRMZM2G443495_T01.CDS or GRMZM2G053466_T03.CDS or GRMZM2G159542_T01.CDS or GRMZM2G053466_T01.CDS or GRMZM2G053466_T02.CDS or GRMZM2G103825_T01.CDS or GRMZM2G023023_T01.CDS or GRMZM2G053466_T06.CDS or GRMZM2G443495_T03.CDS or GRMZM2G117614_T02.CDS or GRMZM2G053466_T05.CDS. Rhea 14545, 14546; KEGG R01268; MetaNetX MNXR101977. Evidence and GPR from Uniprot or BRENDA
- H2O, water + Adenosine 5-triphosphate + 5-Phosphoribosyl 1-pyrophosphate + Nicotinate → Adenosine 5-diphosphate + Orthophosphate + Diphosphate, Pyrophosphate + H+, proton + Nicotinic acid ribonucleotide in the chloroplast. 5-phospho-alpha-D-ribose 1-diphosphate:nicotinate ligase (ADP, diphosphate-forming) (EC 6.3.4.21), encoded by Potri.007G045400 or Potri.005G139800. Rhea 36163, 36164; KEGG R01724; MetaNetX MNXR188489. Evidence and GPR from Uniprot or BRENDA
- Adenosine 5-triphosphate + H+, proton + Nicotinamide D-ribonucleotide → NAD+ + Diphosphate, Pyrophosphate in the chloroplast. ATP:nicotinamide-nucleotide adenylyltransferase (EC 2.7.7.1, 2.7.7.18), encoded by unknown gene. Rhea 21360, 21361; KEGG R00137; MetaNetX MNXR95841. Evidence and GPR from Uniprot or BRENDA
- Adenosine 5-triphosphate + H+, proton + Nicotinic acid ribonucleotide → Diphosphate, Pyrophosphate + Deamino-NAD+ in the chloroplast. ATP:nicotinamide-nucleotide adenylyltransferase (EC 2.7.7.1, 2.7.7.18), encoded by Potri.005G032300 or Potri.013G021900 or Potri.T047200. Rhea 22860, 22861; KEGG R03005; MetaNetX MNXR188513. Evidence and GPR from Uniprot or BRENDA
- H2O, water + Deamino-NAD+ → Adenosine 5-monophosphate + 2 H+, proton + Nicotinic acid ribonucleotide in the chloroplast. deamino-NAD+ nucleotidohydrolase (EC 3.6.1.22, 3.6.1.9), encoded by NUDX19 [At5g20070]. KEGG R03004; MetaNetX MNXR190936. Imported from aragem model, gpr from Uniprot
- Adenosine 5-triphosphate + Ammonia + Deamino-NAD+ → NAD+ + Diphosphate, Pyrophosphate + Adenosine 5-monophosphate + H+, proton in the chloroplast. deamido-NAD+:ammonia ligase (AMP-forming) (EC 6.3.1.5, 6.3.5.1), encoded by unknown gene. Rhea 21188, 21189; KEGG R00189; MetaNetX MNXR188487. Evidence and GPR from Uniprot or BRENDA
- H2O, water + Adenosine 5-triphosphate + Glutamine + Deamino-NAD+ → NAD+ + Diphosphate, Pyrophosphate + Adenosine 5-monophosphate + Glutamate + H+, proton in the chloroplast. deamido-NAD+:L-glutamine amido-ligase (AMP-forming) (EC 6.3.5.1), encoded by Potri.003G143700 or Potri.001G087400. Rhea 24384, 24385; KEGG R00257; MetaNetX MNXR190938. Evidence and GPR from Uniprot or BRENDA
- H2O, water + NADP+ → NAD+ + Orthophosphate in the chloroplast. NADP+ 2'-phosphohydrolase (EC 3.1.3.108), encoded by GRMZM5G839422_T01.CDS or GRMZM2G110063_T01.CDS or GRMZM2G110063_T02.CDS. Rhea 28050, 28051; KEGG R00118; MetaNetX MNXR101798. Evidence and GPR from Uniprot or BRENDA
- H2O, water + NAD+ + Succinate semialdehyde → NADH + H+, proton + Succinate in the chloroplast. succinate-semialdehyde:NAD+ oxidoreductase (EC 1.2.1.16, 1.2.1.24), encoded by Potri.016G102000 or Potri.010G174000 or Potri.008G081900. Rhea 13217, 13218; KEGG R00713; MetaNetX MNXR104540. Evidence and GPR from Uniprot or BRENDA